One subsystem of AGORA 1.03 Enterococcus sp. 7L76, a genome-scale metabolic model of Enterococcus sp. 7L76: 20 reactions and 23 genes.

1. Deoxyribokinase, EC 2.7.1.15
   ATP + 2-deoxy-D-ribose → 2-deoxy-D-ribose 5-phosphate(2-) + ADP + H+  (cytosol)
   Genes: 657310.3.peg.1946

2. 2-Deoxy-D-ribose-5-phosphate acetaldehyde-lyase
   2-deoxy-D-ribose 5-phosphate(2-) ⇌ acetaldehyde + Glyceraldehyde 3-phosphate  (cytosol)
   Genes: 657310.3.peg.633

3. 2-dehydro-3-deoxy-D-gluconate-6-phosphate
   2-Dehydro-3-deoxy-D-gluconate 6-phosphate ⇌ Glyceraldehyde 3-phosphate + pyruvate  (cytosol)
   Genes: 657310.3.peg.1806 or 657310.3.peg.597 or 657310.3.peg.611

4. Transaldolase, EC 2.2.1.2
   Glyceraldehyde 3-phosphate + Sedoheptulose 7-phosphate ⇌ D-Erythrose 4-phosphate + D-Fructose 6-phosphate  (cytosol)
   Genes: 657310.3.peg.2325 or 657310.3.peg.596

5. Sedoheptulose 1,7-bisphosphate D-glyceraldehyde-3-phosphate-lyase, EC 4.1.2, 4.1.2.13
   Sedoheptulose 1,7-bisphosphate ⇌ Dihydroxyacetone phosphate + D-Erythrose 4-phosphate  (cytosol)
   Genes: 657310.3.peg.2399

6. 2-Deoxy-D-Ribose 1-Phosphate 1, 5-Phosphomutase Ec:5.4.2.7
   2-Deoxy-D-ribose 1-phosphate ⇌ 2-deoxy-D-ribose 5-phosphate(2-)  (cytosol)
   Genes: 657310.3.peg.759

7. beta-D-Glucose-6-phosphateNADP+ 1-oxoreductase, EC 1.1.1.363, 1.1.1.49
   beta-D-glucose 6-phosphate + NADP+ ⇌ 6-phospho-D-glucono-1,5-lactone + H+ + NADPH  (cytosol)
   Genes: 657310.3.peg.1291

8. Glucose 6-Phosphate Dehydrogenase, EC 1.1.1.363, 1.1.1.49
   D-Glucose 6-phosphate + NADP+ ⇌ 6-phospho-D-glucono-1,5-lactone + H+ + NADPH  (cytosol)
   Genes: 657310.3.peg.1291

9. 6-Phosphogluconolactonase, EC 3.1.1.31
   6-phospho-D-glucono-1,5-lactone + H2O → 6-Phospho-D-gluconate + H+  (cytosol)
   Genes: 657310.3.peg.280

10. Phosphogluconate Dehydrogenase, EC 1.1.1.351, 1.1.1.44
   6-Phospho-D-gluconate + NADP+ → CO2 + NADPH + D-ribulose 5-phosphate(2-)  (cytosol)
   Genes: 657310.3.peg.2123 or 657310.3.peg.2308

11. Ribulose 5-Phosphate 3-Epimerase, EC 5.1.3.1
   D-ribulose 5-phosphate(2-) ⇌ D-xylulose 5-phosphate(2-)  (cytosol)
   Genes: 657310.3.peg.2101 or 657310.3.peg.2780

12. Ribose-5-Phosphate Isomerase, EC 5.3.1.6
   alpha-D-Ribose 5-phosphate ⇌ D-ribulose 5-phosphate(2-)  (cytosol)
   Genes: 657310.3.peg.769

13. Gluconate dehydratase
   D-gluconate → 2-Dehydro-3-deoxy-D-gluconate + H2O  (cytosol)
   Genes: 657310.3.peg.607

14. gluconokinase, EC 2.7.1.12
   ATP + D-gluconate → 6-Phospho-D-gluconate + ADP + H+  (cytosol)
   Genes: 657310.3.peg.2218

15. beta-D-Glucose:NAD+ 1-oxoreductase
   beta D-glucose + NAD+ ⇌ Gluconolactone + H+ + NADH  (cytosol)
   Genes: 657310.3.peg.2737 or 657310.3.peg.576

16. beta-D-Glucose:NADP+ 1-oxoreductase
   beta D-glucose + NADP+ ⇌ Gluconolactone + H+ + NADPH  (cytosol)
   Genes: 657310.3.peg.2737 or 657310.3.peg.576

17. ATPSedoheptulose 7-phosphate 1-phosphotransferase, EC 2.7.1, 2.7.1.11
   ATP + Sedoheptulose 7-phosphate → ADP + H+ + Sedoheptulose 1,7-bisphosphate  (cytosol)
   Genes: 657310.3.peg.2304

18. Phosphopentomutase, EC 5.4.2, 5.4.2.2, 5.4.2.7
   alpha-D-Ribose 1-phosphate ⇌ alpha-D-Ribose 5-phosphate  (cytosol)
   Genes: 657310.3.peg.759

19. Phosphoribosylpyrophosphate Synthetase, EC 2.7.6.1
   ATP + alpha-D-Ribose 5-phosphate ⇌ AMP + H+ + 5-Phospho-alpha-D-ribose 1-diphosphate  (cytosol)
   Genes: 657310.3.peg.2140 or 657310.3.peg.2181

20. Ribokinase, EC 2.7.1.15
   ATP + D-ribose → ADP + H+ + alpha-D-Ribose 5-phosphate  (cytosol)
   Genes: 657310.3.peg.1946

Subsystem: Pentose phosphate pathway